One subsystem of Arnold2014_fum2_Cold_Loopless_Cyclic_Nmin (HAHerrmann/FluxSamplingCol0Fum2), a genome-scale metabolic model of Arabidopsis thaliana: 10 reactions and 12 genes.

reaction | equation | compartment | EC | gene rule | PMID
ATase_h | 5-Phosphoribosyl 1-pyrophosphate + Glutamine + H2O, water -> 5-Phospho-beta-D-ribosylamine + Diphosphate, Pyrophosphate + Glutamate + H+, proton | chloroplast | 2.4.2.14 | ASE1 [AT2G16570] or ASE2 [AT4G34740] or ASE3 [AT4G38880] | - Closed in the default model.
Adenylo-SCA lyase | H+, proton + 1-(5-Phosphoribosyl)-4-(N-succino-carboxamide)-5-aminoimidazole -> Fumarate + 5-Amino-1-(5-Phospho-D-ribosyl)imidazole-4-carboxamide | chloroplast | 4.3.2.2 | AT4G18440 or AT1G36280 | - Closed in the default model.
AICAR formyltransferase | 10-Formyltetrahydrofolate + 5-Amino-1-(5-Phospho-D-ribosyl)imidazole-4-carboxamide -> 5-phosphoribosyl-5-formamido-4-imidazole carboxamide + 2 H+, proton + 5,6,7,8-Tetrahydrofolate | chloroplast | 2.1.2.3 | AT2G35040 | - Closed in the default model.
IMP cyclohydrolase | 5-phosphoribosyl-5-formamido-4-imidazole carboxamide -> H2O, water + Inosine 5-phosphate | chloroplast | 3.5.4.10 | AT2G35040 | - Closed in the default model.
FGAM synthase | Adenosine triphosphate + Glutamine + H2O, water + 5-Phospho-D-ribosyl-N-formylglycineamide -> Orthophosphate + Adenosine diphosphate + Glutamate + 2 H+, proton + 5-Phospho-D-ribosyl-N-formylglycineamidine | chloroplast | 6.3.5.3 | PUR4 [AT1G74260] | - Closed in the default model.
FGAM cyclo-ligase | Adenosine triphosphate + 5-Phospho-D-ribosyl-N-formylglycineamidine -> Orthophosphate + 5-Aminoimidazole ribonucleotide + H+, proton + Adenosine diphosphate | chloroplast | 6.3.3.1 | PUR5 [AT3G55010] | - Closed in the default model.
AIR carboxylase | 5-Aminoimidazole ribonucleotide + CO2, carbon dioxide -> 4-Carboxyaminoimidazole ribonucleotide + H+, proton | chloroplast | 4.1.1.21 | AT2G37690 | - Closed in the default model.
SAICAR synthase | Aspartate + Adenosine triphosphate + 4-Carboxyaminoimidazole ribonucleotide -> Orthophosphate + 1-(5-Phosphoribosyl)-4-(N-succino-carboxamide)-5-aminoimidazole + H+, proton + Adenosine diphosphate | chloroplast | 6.3.2.6 | PUR7 [AT3G21110] | - Closed in the default model.
PRA-Gly ligase | 5-Phospho-beta-D-ribosylamine + Glycine + Adenosine triphosphate -> 5-Phospho-D-ribosylglycineamide + Orthophosphate + H+, proton + Adenosine diphosphate | chloroplast | 6.3.4.13 | PUR2 [AT1G09830] | - Closed in the default model.
GAR formyltransferase | 5-Phospho-D-ribosylglycineamide + 10-Formyltetrahydrofolate -> 2 H+, proton + 5-Phospho-D-ribosyl-N-formylglycineamide + 5,6,7,8-Tetrahydrofolate | chloroplast | 2.1.2.2 | AT1G31220 | - Closed in the default model.

Genes: ASE1, ASE2, ASE3, PUR2, AT1G31220, PUR4, PUR5, AT2G37690, PUR7, AT4G18440, AT1G36280, AT2G35040

Subsystem: IMP synthesis